Skeletal Muscle ['T3(81437)'] (ACabbia/tissueModels-distance): Bile acid synthesis
Organism: an organism or community that the file does not name
25 reactions and 24 genes.
The model file names no subsystems; reactions are grouped by the subsystem or pathway that their identifiers have in BiGG, VMH, KEGG or MetaCyc, so a group may be only a fragment of its pathway.

1. Xanthosine-5-phosphate:ammonia ligase (AMP-forming) Purine metabolism EC:6.3.4.1 (r0301)
   ATP(4-) + ammonium + 5'-xanthylate(2-) → AMP(2-) + GMP(2-) + 2 H+ + diphosphate(3-)  (cytoplasm)
   Genes: HGNC:4378

2. Choloyl-CoA:glycine N-choloyltransferase Bile acid biosynthesis / Taurine and hypotaurine metabolism EC:2.3.1.65 (r0629)
   choloyl-CoA(4-) + glycine ⇌ coenzyme A(4-) + glycocholate  (cytoplasm)
   Genes: HGNC:932

3. glycine N-choloyltransferase EC:2.3.1.65 (r0797)
   chenodeoxycholoyl-CoA + glycine ⇌ coenzyme A(4-) + glycochenodeoxycholate  (cytoplasm)
   Genes: HGNC:932

4. RE2649 (RE2649C)
   H2O + propionyl-CoA(4-) ⇌ coenzyme A(4-) + H+ + propionate  (cytoplasm)
   Genes: HGNC:33128 or HGNC:33159 or HGNC:932

5. acyl-Coenzyme A dehydrogenase family, member 9  Bile acid biosynthesis EC:1.3.3.6 (r0706)
   (25R)-3alpha,7alpha,12alpha-trihydroxy-5beta-cholestan-26-oyl-CoA(4-) + dioxygen → 3alpha,7alpha,12alpha-trihydroxy-5beta-cholest-24-en-26-oyl-CoA + hydrogen peroxide  (peroxisome)
   Genes: HGNC:121 or HGNC:119

6. (24R,25R)-3alpha,7alpha,12alpha,24-tetrahydroxy-5beta-cholestanoyl- CoA hydro-lyase Bile acid biosynthesis EC:4.2.1.107 (r0744)
   3alpha,7alpha,12alpha-trihydroxy-5beta-cholest-24-en-26-oyl-CoA + H2O → 3alpha,7alpha,12alpha,24-tetrahydroxy-5beta-cholestan-26-oyl-CoA  (peroxisome)
   Genes: HGNC:5213

7. hydroxysteroid (17-beta) dehydrogenase 4  Bile acid biosynthesis EC:1.1.1.35 (r0743)
   3alpha,7alpha,12alpha,24-tetrahydroxy-5beta-cholestan-26-oyl-CoA + NAD(1-) → 3alpha,7alpha,12alpha-trihydroxy-24-oxo-5beta-cholestan-26-oyl-CoA(4-) + H+ + NADH(2-)  (peroxisome)
   Genes: HGNC:5213

8. Propanoyl-CoA:acetyl-CoA C-acyltransferase Bile acid biosynthesis EC:2.3.1.16 (r0698)
   chenodeoxycholoyl-CoA + 2 H+ + 2 NADH(2-) + propionyl-CoA(4-) → coenzyme A(4-) + 3alpha,7alpha-dihydroxy-5beta-cholestan-26-oyl-CoA + H2O + 2 NAD(1-)  (peroxisome)
   Genes: HGNC:82

9. alcohol dehydrogenase Bile acid biosynthesis EC:1.1.1.1 (r0739)
   NAD(1-) + 5beta-cholestane-3alpha,7alpha,26-triol ⇌ H+ + NADH(2-) + 3alpha,7alpha-dihydroxy-5beta-cholestan-26-al  (cytoplasm)
   Genes: (HGNC:249 and HGNC:250 and HGNC:251) or HGNC:252 or HGNC:253 or HGNC:255 or HGNC:256

10. 3alpha,7alpha-Dihydroxy-5beta-cholestan-26-al:NAD+ oxidoreductase Bile acid biosynthesis EC:1.2.1.3 (r0688)
   H2O + NAD(1-) + 3alpha,7alpha-dihydroxy-5beta-cholestan-26-al ⇌ 3alpha,7alpha-dihydroxy-5beta-cholestan-26-oic acid + 2 H+ + NADH(2-)  (cytoplasm)
   Genes: HGNC:403 or HGNC:407 or HGNC:412 or HGNC:877

11. 3alpha,7alpha,12alpha-Trihydroxy-5beta-cholestane:NADP+ oxidoreductase (B-specific); 3alpha,7alpha,12alpha-Trihydroxy-5beta-cholestane:NADP+ oxidoreductase Bile acid biosynthesis EC:1.1.1.50 (r0750)
   NADP(3-) + 5beta-cholestane-3alpha,7alpha,12alpha-triol ⇌ H+ + NADPH(4-) + 7alpha,12alpha-dihydroxy-5beta-cholestan-3-one  (cytoplasm)
   Genes: HGNC:387

12. RE1834 (RE1834M)
   choloyl-CoA(4-) + H2O ⇌ Cholate c + coenzyme A(4-) + H+  (mitochondrion)
   Genes: HGNC:18431 or HGNC:24157

13. RE1835 (RE1835M), EC 3.1.2.27
   chenodeoxycholoyl-CoA + H2O ⇌ chenodeoxycholate + coenzyme A(4-) + H+  (mitochondrion)
   Genes: HGNC:18431 or HGNC:24157

14. RE2649 (RE2649M)
   H2O + propionyl-CoA(4-) → coenzyme A(4-) + H+ + propionate  (mitochondrion)
   Genes: HGNC:18431 or HGNC:24157

15. RE2814 (RE2814R)
   NAD(1-) + 26-hydroxycholesterol ⇌ H+ + NADH(2-) + 7alpha-hydroxycholest-4-en-3-one  (endoplasmic reticulum)

16. RE1804 (RE1804M)
   NAD(1-) + 5beta-cholestane-3alpha,7alpha,26-triol ⇌ H+ + NADH(2-) + 3alpha,7alpha-dihydroxy-5beta-cholestan-26-al  (mitochondrion)
   Genes: HGNC:2605

17. RE2625 (RE2625M)
   NAD(1-) + 5beta-cholestane-3alpha,7alpha,12alpha,26-tetrol ⇌ H+ + NADH(2-) + 3alpha,7alpha,12alpha-trihydroxy-5beta-cholestan-26-al  (mitochondrion)
   Genes: HGNC:2605

18. RE2814 (RE2814M)
   NAD(1-) + 26-hydroxycholesterol ⇌ H+ + NADH(2-) + 7alpha-hydroxycholest-4-en-3-one  (mitochondrion)

19. RE3346 (RE3346M)
   2 H+ + NADH(2-) + 3alpha,7alpha,12alpha-trihydroxy-5beta-cholestan-26-oic acid → H2O + NAD(1-) + 3alpha,7alpha,12alpha-trihydroxy-5beta-cholestan-26-al  (mitochondrion)
   Genes: HGNC:404 or HGNC:407 or HGNC:877

20. RE2626 (RE2626M)
   H2O + NADP(3-) + 3alpha,7alpha,12alpha-trihydroxy-5beta-cholestan-26-al ⇌ 2 H+ + NADPH(4-) + 3alpha,7alpha,12alpha-trihydroxy-5beta-cholestan-26-oic acid  (mitochondrion)
   Genes: HGNC:2605

21. RE1807 (RE1807M)
   H2O + NADP(3-) + 3alpha,7alpha-dihydroxy-5beta-cholestan-26-al ⇌ 3alpha,7alpha-dihydroxy-5beta-cholestan-26-oic acid + 2 H+ + NADPH(4-)  (mitochondrion)
   Genes: HGNC:2605

22. RE1810 (RE1810M)
   2 H+ + 2 NADPH(4-) + 7alpha-hydroxycholest-4-en-3-one → 2 NADP(3-) + 5beta-cholestane-3alpha,7alpha-diol  (mitochondrion)

23. RE1827 (RE1827M)
   NADP(3-) + 26-hydroxycholesterol ⇌ 3beta-hydroxy-5-cholestenal + H+ + NADPH(4-)  (mitochondrion)
   Genes: HGNC:2605

24. RE1830 (RE1830M)
   3beta-hydroxy-5-cholestenal + H2O + NADP(3-) ⇌ 3beta-hydroxy-5-cholestene-27-oate + 2 H+ + NADPH(4-)  (mitochondrion)
   Genes: HGNC:2605

25. RE1829 (RE1829M)
   3beta,7alpha-dihydroxy-5-cholestenoate + NADP(3-) ⇌ 7alpha-hydroxy-3-oxo-4-cholestenoic acid anion + H+ + NADPH(4-)  (mitochondrion)
   Genes: HGNC:2605

Genes: HGNC:4378, HGNC:932, HGNC:403, HGNC:407, HGNC:412, HGNC:877, HGNC:82, HGNC:121, HGNC:119, HGNC:249, HGNC:250, HGNC:251, HGNC:252, HGNC:253, HGNC:255, HGNC:256, HGNC:5213, HGNC:387, HGNC:2605, HGNC:18431, HGNC:24157, HGNC:33128, HGNC:33159, HGNC:404